AGORA2 Bifidobacterium animalis lactis Bl 04 ATCC SD5219: Exchange/demand reaction
Organism: Bifidobacterium animalis lactis Bl 04 ATCC SD5219
139 reactions and 99 genes.

reaction | equation | compartment | EC | gene rule | PMID
Demand for ATP, Cytosolic | ATP + Water => ADP + proton + hydrogenphosphate | cytosol | - | - | -
DNA replication | => DNA replication | cytosol | - | 580050.13.peg.6 and 580050.13.peg.5 and 580050.13.peg.601 and 580050.13.peg.769 and (580050.13.peg.1288 or 580050.13.peg.1236) and (580050.13.peg.544 or 580050.13.peg.1496) and 580050.13.peg.229 and 580050.13.peg.1108 and 580050.13.peg.227 and 580050.13.peg.1 and 580050.13.peg.216 and 580050.13.peg.951 and 580050.13.peg.2 and 580050.13.peg.648 and 580050.13.peg.712 and 580050.13.peg.1101 | -
Protein biosynthesis | => Protein biosynthesis | cytosol | - | 580050.13.peg.447 and 580050.13.peg.410 and 580050.13.peg.411 and 580050.13.peg.407 and 580050.13.peg.397 and 580050.13.peg.1495 and 580050.13.peg.280 and 580050.13.peg.408 and 580050.13.peg.399 and 580050.13.peg.398 and (580050.13.peg.517 or 580050.13.peg.532) and 580050.13.peg.835 and 580050.13.peg.71 and 580050.13.peg.732 and 580050.13.peg.311 and 580050.13.peg.632 and 580050.13.peg.403 and 580050.13.peg.766 and 580050.13.peg.783 and 580050.13.peg.419 and 580050.13.peg.731 and 580050.13.peg.1474 and 580050.13.peg.744 and 580050.13.peg.505 and 580050.13.peg.413 and 580050.13.peg.649 and 580050.13.peg.683 and 580050.13.peg.386 and 580050.13.peg.400 and 580050.13.peg.1628 and 580050.13.peg.387 and 580050.13.peg.362 and 580050.13.peg.267 and 580050.13.peg.1165 and 580050.13.peg.1164 and 580050.13.peg.287 and 580050.13.peg.434 and 580050.13.peg.418 and 580050.13.peg.396 and 580050.13.peg.1497 and 580050.13.peg.404 and 580050.13.peg.405 and 580050.13.peg.1298 and 580050.13.peg.631 and 580050.13.peg.1539 and 580050.13.peg.401 and 580050.13.peg.406 and 580050.13.peg.409 and 580050.13.peg.1473 and 580050.13.peg.412 and 580050.13.peg.684 and 580050.13.peg.945 and 580050.13.peg.242 and 580050.13.peg.1465 and 580050.13.peg.1475 and 580050.13.peg.320 and 580050.13.peg.332 and 580050.13.peg.395 and 580050.13.peg.402 and 580050.13.peg.901 and 580050.13.peg.950 and 580050.13.peg.1494 and 580050.13.peg.363 and 580050.13.peg.1422 and 580050.13.peg.394 and 580050.13.peg.302 and 580050.13.peg.417 and 580050.13.peg.375 and 580050.13.peg.275 and 580050.13.peg.421 and 580050.13.peg.312 | -
RNA transcription | => RNA transcription | cytosol | - | 580050.13.peg.1615 and 580050.13.peg.1109 and 580050.13.peg.1627 and 580050.13.peg.420 and 580050.13.peg.272 and 580050.13.peg.1350 and 580050.13.peg.286 and 580050.13.peg.1351 and 580050.13.peg.424 | -
Boundary reactions, cytosol, leaves the system: glycolaldehyde; cardiolipin (tetraoctadecanoyl, n-C18:0); cardiolipin (14-methyl-hexadecanoyl, anteiso-C17); cardiolipin (15-methyl-hexadecanoyl, iso-C17); KDO(2)-lipid IV(A) with laurate; teichuronic acid (GlcA + GalNac, 45 repeating unit).
Boundary reactions, cytosol, both ways: 4,5-dihydroxy-2,3-pentanedione; Produced biomass; Peptidoglycan polymer (n-1 subunits).
Boundary reactions, extracellular space, both ways: 4-Aminobenzoate; 4-Amino-5-hydroxymethyl-2-methylpyrimidine; 5-Methyltetrahydrofolate; chenodeoxycholate; lithocholate; taurolithocholate; L-cysteate(1-); Glycodeoxycholic Acid; Acetate; Acetaldehyde; L-alanyl-L-aspartate; L-alanyl-L-glutamine; L-alanyl-L-glutamate; L-alanylglycine; L-alanyl-L-histidine; L-alanyl-L-leucine; L-alanyl-L-threonine; L-arabinose; Arabinotriose; L-arginine; L-asparagine; Biotin; butanesulfonate; calcium(2+); Cadmium; L-cysteinylglycine; Cholate; Chloride; Carbon dioxide; Co2+; Cu2+; deoxycholic acid; Dextrin; glycochenodeoxycholate; 1,4-Dihydroxy-2-naphthoate; ethanesulfonate; Ethanol; Fe2+; Fe3+; Folate; Formate; D-Fructose; Fumarate; D-Galactose; D-Galactosamine; glycocholate; D-glucose; L-glutamine; Glycine; Glycyl-L-asparagine; Glycyl-L-aspartate; Glycerol; Gly-Cys; Glycyl-L-glutamine; Glycyl-L-glutamate; Glycylleucine; Glycyl-L-methionine; Glycylphenylalanine; Glycylproline; Glycyl-L-tyrosine; proton; Water; hexanesulfonate; Hg2+; L-histidine; Hypoxanthine; L-isoleucine; Isethionic acid; potassium; L-lactate; Lactulose; Lactose; L-leucine; L-lysine; Maltose; Maltohexaose; maltotriose; mannotriose (beta-1,4); Melibiose; D-Methionine; L-methionine; L-methionyl-L-alanine; L-Methionine Sulfoxide; magnesium; Mn2+; 3-(n-Morpholino)Propanesulfonic Acid; Menaquinone 7; methanesulfonate; Sodium; Nicotinate; Ammonium; O2; octadecanoate (n-C18:0); Ornithine; Lead; L-phenylalanine; Protoheme; hydrogenphosphate; (R)-Pantothenate; Pyridoxamine; Pyridoxal; Pyridoxine; Raffinose; D-ribose; Riboflavin; Siroheme; sulfate; Spermidine; Stachyose; Succinate; Sucrose; sulfoacetate; Taurine; taurocholate; taurochenodeoxycholate; Taurodeoxycholic acid; 5,6,7,8-Tetrahydrofolate; Thiamin; L-tryptophan; L-tyrosine; Urea; Uridine; L-valine; Xanthine; aldehydo-D-xylose; Zinc.